Reactions with no subsystem in Subdoligranulum variabile
Subsystem of 214851.71 (emmamglass/ProbioticsAndWomensHealth), a genome-scale metabolic model of Subdoligranulum variabile. It holds 107 reactions and 144 genes.
The model names genes by KEGG entries, such as boa:Bovatus_00228. These are probably homologs, not this organism's own genes.

1. UDP-glucose:ditrans,octacis-undecaprenyl-phosphate glucose phosphotransferase, EC 2.7.8.31
   (2Z,6Z,10Z,14Z,18Z,22Z,26Z,30Z,34E,38E)-3,7,11,15,19,23,27,31,35,39,43-undecamethyltetratetraconta-2,6,10,14,18,22,26,30,34,38,42-undecaen-1-yl phosphate + UDP-glucose ⇌ alpha-D-Glucopyranosyl-diphospho-ditrans,octacis-undecaprenol + UMP  (cytosol)
   Genes: boa:Bovatus_00228 or bic:LMTR13_09660 or agv:OJF2_64560 or pbor:BSF38_00473 or psd:DSC_06230

2. (2S)-2-amino-4-deoxychorismate:FMN oxidoreductase, EC 1.3.99.24
   FMN + 2-amino-2-deoxyisochorismic acid → 2-Amino-3-[(1-carboxyethenyl)oxy]benzoate + FMNH2 + H+  (cytosol)
   Genes: sgb:WQO_33810

3. rxn02425
   L-methylmalonyl-CoA + H2O → CoA + Methylmalonate + H+  (cytosol)
   Genes: sulz:C1J03_12340

4. UDP-N-acetyl-D-glucosamine:protein-O-beta-N-acetyl-D-glucosaminyl transferase, EC 2.4.1.255
   UDP-N-acetylglucosamine + [Protein]-L-serine ⇌ UDP + [Protein]-3-O-(N-acetyl-D-glucosaminyl)-L-serine  (cytosol)
   Genes: mana:MAMMFC1_02625 or bbro:BAU06_11220

5. Pled, EC 2.7.7.65
   2 GTP ⇌ cdiGMP + 2 PPi + 2 H+  (cytosol)
   Genes: mamo:A6B35_22600 or pep:AQ505_20000 or pfv:Psefu_3379 or cfus:CYFUS_002219 or gba:J421_2715 or prt:AUC31_11505 or kst:KSMBR1_1896 or cpaf:C6V80_04745 or din:Selin_2550 or mrm:A7982_06421 or ddf:DEFDS_0225 or nam:NAMH_1049 or bof:FQV39_07275 or synp:Syn7502_00472 or tjr:TherJR_1765 or mbu:Mbur_1899 or dalk:DSCA_18480 or mbu:Mbur_2108 or ppsc:EHS13_20670 or dap:Dacet_1843 or mgm:Mmc1_2943

6. NADH:(quinone-acceptor) oxidoreductase, EC 1.6.5.2
   Vitamin K + NADH + H+ ⇌ Reduced Vitamin K + NAD  (cytosol)
   Genes: azr:CJ010_09130 or panp:PSNIH2_05770 or mtp:Mthe_1261

7. Fructokinase, EC 2.7.1.1, 2.7.1.4
   ATP + D-Fructose ⇌ D-fructose-6-phosphate + ADP + H+  (cytosol)
   Genes: cso:CLS_19710

8. CTP:tRNA cytidylyltransferase, EC 2.7.7.72
   CTP + tRNA with a 3' cytidine ⇌ tRNA with a 3' CC + PPi + H+  (cytosol)
   Genes: jpo:G7058_11125 or amic:Ami3637_01215 or ria:C7V51_03220

9. ATP:tRNA adenylyltransferase, EC 2.7.7.72
   tRNA with a 3' CC + ATP ⇌ tRNA with a 3' CCA end + PPi + H+  (cytosol)
   Genes: jpo:G7058_11125 or amic:Ami3637_01215 or ria:C7V51_03220

10. Acylphosphatase, EC 3.6.1.7
   1,3-Bisphospho-D-glycerate + H2O → 3-Phosphoglycerate + Phosphate + H+  (cytosol)
   Genes: coo:CCU_24150

11. N-Acetylmuramoyl-Ala amidohydrolase, EC 3.5.1.28
   N-Acetylmuramoyl-Ala + H2O ⇌ N-Acetyl-D-muramoate + L-Alanine  (cytosol)
   Genes: roc:HF520_02550 or lao:AOX59_05890 or scp:HMPREF0833_11374 or hli:HLI_21600 or ssa:SSA_0860 or lagl:BEN83_03485 or thep:DYI95_002980 or lagl:BEN83_01795 or len:LEP3755_00030 or acl:ACL_0268 or ppsc:EHS13_05745 or fpra:CG447_01210

12. Protein biosynthesis
   0.5 L-Alanine + 0.25 L-Arginine + 0.5 L-Asparagine + 0.5 L-Aspartate + 0.05 L-Cysteine + 0.25 L-Glutamine + 0.5 L-Glutamate + 0.5 Glycine + 0.05 L-Histidine + 0.5 L-Isoleucine + 0.5 L-Leucine + 0.5 L-Lysine + 0.25 L-Methionine + 0.5 L-Phenylalanine + 0.25 L-Proline + 0.5 L-Serine + 0.5 L-Threonine + 0.05 L-Tryptophan + 0.25 L-Tyrosine + 0.5 L-Valine + H2O + 20 ATP → Protein biosynthesis + 20 ADP + 20 Phosphate  (cytosol)

13. Biomass Reaction
   0.4 Protein biosynthesis + 0.15 RNA transcription + 0.05 DNA replication + 0.05 Lipid + 0.2 Cell Wall polymer + 0.2 Cofactor Pool + 20 H2O + 20 ATP → Biomass + 20 ADP + 20 Phosphate  (cytosol)

14. Purine-Nucleoside:Phosphate Ribosyltransferase, EC 2.4.2.1
   Purine + Ribose 1-phosphate → Nebularine + Phosphate  (cytosol)
   Genes: apv:Apar_0977 or fpra:CG447_13185 or rbp:B6259_06735

15. Histidinol dehydrogenase, EC 1.1.1.23
   H2O + 2 NAD + L-Histidinol ⇌ 2 NADH + 3 H+ + L-Histidine  (cytosol)
   Genes: fpa:FPR_17560

16. R05659
   2-Inosose → D-2,3-Diketo 4-deoxy-epi-inositol + H2O  (cytosol)
   Genes: rjg:CCGE525_37655 or cls:CXIVA_15980

17. Cyanoglycoside glucohydrolase, EC 3.2.1.21
   Cyanoglycoside + H2O ⇌ Cyanohydrin + D-Glucose  (cytosol)
   Genes: bpro:PMF13cell1_03911 or fpa:FPR_09750 or rgn:RGna_17030 or bde:BDP_2213 or paej:H70737_19815 or noa:BKM31_32915 or cpy:Cphy_0662 or now:GBF35_11770 or pxv:FXF36_10090 or acel:acsn021_19280 or fpa:FPR_25480 or rum:CK1_23290 or rgn:RGna_06115 or rim:ROI_00440

18. B-Galactosidase, EC 3.2.1.108, 3.2.1.23
   Galactose + D-Glucose → LACT + H2O  (cytosol)
   Genes: rho:RHOM_11405 or fpa:FPR_25460 or ttj:TTHB032 or fpr:FP2_10480 or axl:AXY_22760 or fpal:HYN49_04050 or era:ERE_00680 or lrs:PX52LOC_03356 or lacy:A4V08_29015

19. (FeFe)-hydrogenase, EC 1.12.7.2, 1.12.99.-
   2 Reducedferredoxin + 2 H+ ⇌ 2 Oxidizedferredoxin + H2  (cytosol)
   Genes: nth:Nther_0884 or abi:Aboo_0673 or epo:Epro_0039 or barc:AOA65_1904 or dat:HRM2_26580

20. nitrogenase
   8 ferredoxin (reduced) 2[4Fe-4S] + 32 H2O + 32 ATP + N2 ⇌ 8 ferredoxin (oxidized) 2[4Fe-4S] + 32 ADP + 32 Phosphate + 2 NH3 + 22 H+ + H2  (cytosol)

21. Phenylacetyl-CoA oxygenase/reductase
   O2 + Phenylacetyl-CoA + H2 ⇌ 1,2-Dihydroxy-1,2-dihydrophenylacetyl-CoA  (cytosol)

22. 1,2-Dihydroxy-1,2-dihydrophenylacetyl-CoA Hydratase/Isomerase/Ketothiolase complex
   1,2-Dihydroxy-1,2-dihydrophenylacetyl-CoA + 2 H2O + CoA ⇌ Acetyl-CoA + H+ + (3S)-3-Hydroxyadipyl-CoA + H2  (cytosol)

23. Acetyl-Coa Carboxylase (Biotin-Dependent), EC 6.4.1.2
   Carboxybiotin-carboxyl-carrier protein + Acetyl-CoA ⇌ Malonyl-CoA + Holo-[carboxylase]  (cytosol)
   Genes: fpr:FP2_20880 or fpr:FP2_20870

24. B-Ketoacyl Synthetase (Palmitate, N-C16:0)
   14 NADPH + Acetyl-CoA + 20 H+ + 7 Malonyl-CoA → 6 H2O + 14 NADP + 8 CoA + 7 CO2 + Palmitate  (cytosol)

25. Lysophospholipase L2 (2-acylglycerophosphotidate, n-C16:0), EC 3.1.1.5
   2-hexadecanoyl-sn-glycerol 3-phosphate + H2O ⇌ 2 H+ + Glycerol-3-phosphate + Palmitate  (cytosol)

26. Phosphatidylglycerol synthase (n-C14:0), EC 2.7.8.5
   CDP-1,2-ditetradecanoylglycerol + Glycerol-3-phosphate ⇌ Phosphatidylglycerophosphate ditetradecanoyl + CMP  (cytosol)

27. Lipid composition
   0.005 Phosphatidylglycerophosphate dihexadecanoyl + 0.005 Diglucosyl-1,2 dipalmitoylglycerol + 0.005 Phosphatidylglycerophosphate ditetradecanoyl + 0.005 Phosphatidylglycerol dioctadecanoyl + 0.005 Diglucosyl-1,2 dimyristoylglycerol + 0.005 Monoglucosyl-1,2 dipalmitoylglycerol + 0.005 Monoglucosyl-1,2 dimyristoylglycerol → Lipid  (cytosol)

28. Phosphatidylglycerol synthase (n-C16:0), EC 2.7.8.5
   Glycerol-3-phosphate + CDP-1,2-dihexadecanoylglycerol ⇌ CMP + Phosphatidylglycerophosphate dihexadecanoyl  (cytosol)

29. Lysophospholipase L2 (2-acylglycerophosphotidate, n-C18:0), EC 3.1.1.5
   H2O + 2-octadecanoyl-sn-glycerol 3-phosphate ⇌ 2 H+ + Glycerol-3-phosphate + ocdca  (cytosol)

30. glycerol-3-phosphate acyltransferase (C14:0), EC 2.3.1.15
   Glycerol-3-phosphate + Myristoyl-ACP ⇌ ACP + 1-tetradecanoyl-sn-glycerol 3-phosphate  (cytosol)

31. acetate:[acyl-carrier-protein] ligase (AMP-forming), EC 6.2.1.35
   ATP + Acetate + ACP ⇌ PPi + AMP + H+ + Acetyl-ACP  (cytosol)

32. 1-tetradecanoyl-sn-glycerol 3-phosphate O-acyltransferase (n-C14:0), EC 2.3.1.51
   1-tetradecanoyl-sn-glycerol 3-phosphate + H+ + Myristoyl-ACP ⇌ 1,2-ditetradecanoyl-sn-glycerol 3-phosphate + ACP  (cytosol)

33. CDP-Diacylglycerol pyrophostatase (n-C14:0), EC 3.6.1.26
   CDP-1,2-ditetradecanoylglycerol + H2O ⇌ 1,2-ditetradecanoyl-sn-glycerol 3-phosphate + CMP + H+  (cytosol)

34. diacylglycerol kinase (n-C14:0), EC 2.7.1.107
   ATP + 1,2-Diacyl-sn-glycerol ditetradecanoyl ⇌ ADP + 1,2-ditetradecanoyl-sn-glycerol 3-phosphate  (cytosol)

35. Phospholipase A1 (phosphatidate, n-C18:0) (periplasm), EC 3.1.1.32
   H2O + 1,2-dioctadecanoyl-sn-glycerol 3-phosphate ⇌ ocdca + 2-octadecanoyl-sn-glycerol 3-phosphate + H+  (cytosol)

36. Phospholipase A1 (phosphatidate, n-C16:0) (periplasm), EC 3.1.1.32
   H2O + 1,2-dihexadecanoyl-sn-glycerol 3-phosphate ⇌ H+ + Palmitate + 2-hexadecanoyl-sn-glycerol 3-phosphate  (cytosol)

37. fatty acid synthase (n-C18:0)
   2 NADPH + 3 H+ + Malonyl-CoA + Palmitate → H2O + 2 NADP + CoA + CO2 + ocdca  (cytosol)

38. B-Ketoacyl Synthetase (Octadecanoate)
   16 NADPH + Acetyl-CoA + 23 H+ + 8 Malonyl-CoA → 7 H2O + 16 NADP + 9 CoA + 8 CO2 + ocdca  (cytosol)

39. acetyl-CoA:phosphinothricin N-acetyltransferase, EC 2.3.1.183
   L-2-Amino-4-(hydroxymethylphosphinyl)butanoate + Acetyl-CoA ⇌ N-Acetylphinothricin + CoA + H+  (cytosol)
   Genes: sxi:SXIM_43020

40. Cofactor Pool
   0.005 Folate + 0.005 ABEE + 0.005 Ca2+ + 0.005 BIOT + 0.005 PAN + 0.005 Pyridoxol + 0.005 Nicotinamide + 0.005 Riboflavin + 0.005 Thiamin + 0.005 Co2+ + 0.005 Mn2+ + 0.005 Mg + 0.005 Na+ + 0.005 Fe2+ + 0.005 K+ + 0.005 Cl- + 0.005 Acetyl-CoA + 0.0005 CoA + 0.0005 FAD + 0.005 NAD + 0.005 NADH + 0.005 NADP + 0.005 NADPH + 0.005 ATP + 0.005 ADP + 0.5 Phosphate + 0.005 PPi + 0.005 GTP + 0.005 GDP → Cofactor Pool  (cytosol)

41. Fatty acid oxidation (Dodecanoate, Lauric Acid, C12:0)
   5 NADH + PPi + AMP + 6 Acetyl-CoA + 6 H+ + 5 FADH2 → 5 H2O + ATP + 5 NAD + 6 CoA + 5 FAD + ddca  (cytosol)

42. FA_Synth
   H2O + 7 ATP + 14 NADPH + 8 Acetyl-CoA + 6 H+ → 14 NADP + 7 ADP + 7 Phosphate + 8 CoA + Palmitate  (cytosol)

43. RXN-11289
   Isopentenyldiphosphate + DMAPP + H2 ⇌ PPi + 4 H+ + neryl diphosphate  (cytosol)

44. RXN-11280
   neryl diphosphate + 3 H+ ⇌ neryl cation + PPi  (cytosol)

45. RXN-11281
   neryl cation ⇌ alpha-terpinyl cation + H2  (cytosol)

46. rxn41598_c, EC 1.18.6.2
   40 H2O + 40 ATP + N2 + 12 Reduced-ferredoxins ⇌ 40 ADP + 40 Phosphate + 2 NH3 + 26 H+ + 3 H2 + 12 Oxidized-ferredoxins  (cytosol)

47. RXN-11287
   alpha-terpinyl cation ⇌ (-)-beta-Phellandrene + H+  (cytosol)

48. indolepyruvate ferredoxin oxidoreductase (phenylpyvurate)
   CoA + Phenylpyruvate + 2 ferredoxin (oxidized) 2[4Fe-4S] ⇌ CO2 + H+ + Phenylacetyl-CoA + 2 ferredoxin (reduced) 2[4Fe-4S]  (cytosol)

49. rxn03282, EC 1.1.1.1
   5beta-Cholestane-3alpha,7alpha,26-triol + NAD ⇌ 3alpha,7alpha-Dihydroxy-5beta-cholestan-26-al + NADH + H+  (cytosol)
   Genes: efl:EF62_0496

50. 3alpha,7alpha-Dihydroxy-5beta-cholestan-26-al:NAD+ oxidoreductase, EC 1.2.1.3
   H2O + NAD + 3alpha,7alpha-Dihydroxy-5beta-cholestan-26-al ⇌ 3alpha,7alpha-Dihydroxy-5beta-cholestanate + NADH + 2 H+  (cytosol)
   Genes: cct:CC1_31970

51. (S)-2-Acetolactate pyruvate-lyase (carboxylating), EC 2.2.1.6
   2-Hydroxyethyl-ThPP + Pyruvate ⇌ (2S)-2-hydroxy-2-methyl-3-oxobutanoate + TPP  (cytosol)
   Genes: fpra:CG447_06305 or fpra:CG447_06300

52. (S)-2-Aceto-2-hydroxybutanoate pyruvate-lyase (carboxylating), EC 2.2.1.6
   2-Oxobutyrate + 2-Hydroxyethyl-ThPP ⇌ 2-Aceto-2-hydroxybutanoate + TPP  (cytosol)
   Genes: fpra:CG447_06305 or fpra:CG447_06300

53. 2-Acetolactate pyruvate-lyase (carboxylating), EC 2.2.1.6
   Pyruvate + 2-Hydroxyethyl-ThPP ⇌ TPP + ALCTT  (cytosol)
   Genes: fpra:CG447_06305 or fpra:CG447_06300

54. 6-Phospho-Beta-D-Glucosyl-(1->4)-D-Glucose 6-Phosphoglucohydrolase, EC 3.2.1.86
   cellobiose 6-phoshate + H2O ⇌ beta-D-Glucose + beta-D-Glucose 6-phosphate  (cytosol)
   Genes: stb:SGPB_1489 or lkl:DKL58_09135 or fpra:CG447_12320 or bprl:CL2_19950 or lacy:A4V08_04625 or fpa:FPR_14930

55. Glycodeoxycholate amidohydrolase, EC 3.5.1.24
   Glycodeoxycholate + H2O ⇌ Deoxycholate + Glycine  (cytosol)
   Genes: aarg:Aargi30884_20240 or mcab:HXZ27_18455

56. Taurodeoxycholate amidohydrolase, EC 3.5.1.24
   Taurodeoxycholate + H2O ⇌ Taurine + Deoxycholate  (cytosol)
   Genes: aarg:Aargi30884_20240 or mcab:HXZ27_18455

57. O3-Acetyl-L-serine acetate-lyase (adding hydrogen sulfide), EC 2.5.1.47, 2.5.1.49
   H2S2O3 + O-Acetyl-L-serine + trdrd ⇌ Sulfite + Acetate + H+ + L-Cysteine + trdox  (cytosol)
   Genes: fpra:CG447_12025 or cck:Ccar_05500 or fpra:CG447_06020 or pfla:Pflav_073950

58. Hydrogen Sulfide Nadp Oxidoreductase
   3 H2O + NADP + H2S ⇌ NADPH + 5 H+ + Sulfite  (cytosol)
   Genes: tsh:Tsac_1655

59. Udp-Glucose:1,2-Diacyl-3-O-(Alpha-D-Glucopyranosyl)-Sn-Glycerol (1->2) Glucosyltransferase, EC 2.4.1.208
   1,2-Diacyl-3-O-(alpha-D-glucopyranosyl)-sn-glycerol + UDP-glucose ⇌ Glcalpha1->2Glcalpha1->3acyl2Gro + UDP  (cytosol)
   Genes: ova:OBV_10380

60. GDP-mannose:D-Glc-beta-(1->4)-Glc-alpha-1-diphospho-ditrans,octacis-undecaprenol 3-alpha-mannosyltransferase, EC 2.4.1.252
   D-Glc-beta-(1->4)-Glc-alpha-1-diphospho-ditrans,octacis-undecaprenol + GDP-mannose ⇌ D-Man-alpha-(1->3)-D-Glc-beta-(1->4)-D-Glc-alpha-1-diphospho-ditrans,octacis-undecaprenol + GDP  (cytosol)
   Genes: fes:HER31_17020

61. [enzyme]-S-sulfanylcysteine:tRNA-uridine sulfurtransferase(ATP-hydrolysing), EC 2.8.1.4
   tRNA uridine + C15812 + ATP ⇌ tRNA containing s2U + C15811 + PPi + AMP  (cytosol)
   Genes: rxy:Rxyl_1354 or bprs:CK3_15510

62. 3-Methyl-2-Oxobutanoate:Lipoamide Oxidoreductase(Decarboxylating And Acceptor-2-Methylpropanoylating), EC 1.2.4.4
   Lipoamide + H+ + 3-Methyl-2-oxobutanoate → S-(2-Methylpropionyl)-dihydrolipoamide + CO2  (cytosol)
   Genes: sta:STHERM_c19760

63. 2-oxoisovalerate dehydrogenase, putative / 3-methyl-2-oxobutanoate dehydrogenase, putative / branched-chain alpha-keto acid dehydrogenase E1 alpha subunit, putative, EC 1.2.4.4
   2-Oxo-3-methylvalerate + H+ + Lipoamide ⇌ S-(2-Methylbutanoyl)-dihydrolipoamide + CO2  (cytosol)
   Genes: sta:STHERM_c19760

64. dTDPglucose 4-epimerase, EC 5.1.3.2
   dTDPglucose ⇌ dTDP-galactose  (cytosol)
   Genes: sgy:Sgly_1643 or lhg:JMUB5056_2142 or fpra:CG447_08800

65. tRNA-guanine:queuine tRNA-ribosyltransferase, EC 2.4.2.29
   Base Q + tRNA guanine ⇌ tRNA queuine + Guanine  (cytosol)
   Genes: dex:HWD60_19000 or fpa:FPR_30570

66. Monocarboxylic acid amide amidohydrolase, EC 3.5.1.4
   Monocarboxylic acid amide + H2O ⇌ NH3 + Carboxylic acid  (cytosol)
   Genes: vei:Veis_0353 or lagg:B0E33_10030

67. 2-Acylglycerol Acylhydrolase, EC 3.1.1.23
   2-Glyceride + H2O ⇌ Carboxylic acid + H+ + Glycerol  (cytosol)
   Genes: rbd:ALSL_0297

68. cardiolipin synthase (periplasmic, n-C18:0)
   2 Phosphatidylglycerol dioctadecanoyl ⇌ Glycerol + cardiolipin tetraoctadecanoyl  (cytosol)

69. cardiolipin hydrolase (periplasm, n-C18:0)
   cardiolipin tetraoctadecanoyl + H2O ⇌ 1,2-dioctadecanoyl-sn-glycerol 3-phosphate + Phosphatidylglycerol dioctadecanoyl  (cytosol)

70. ATP:adenylylsulfate 3'-phosphotransferase, EC 2.7.1.25
   ATP + Adenylylselenate ⇌ 3'-Phosphoadenylylselenate + ADP + H+  (cytosol)
   Genes: pmob:HG718_01310 or ksc:CD178_02331 or tmo:TMO_0687 or sta:STHERM_c16170 or rpe:RPE_1761 or cace:CACET_c13400 or azz:DEW08_13305

71. Melibiose Galactohydrolase (Glc-A)
   H2O + Melibiose ⇌ Galactose + ALPHA-D-GLUCOSE  (cytosol)
   Genes: fpra:CG447_05440 or lcy:LC20004_10345

72. ATP:N-acetyl-D-hexosamine 1-phosphotransferase, EC 2.7.1.162
   N-Acetyl-D-hexosamine + ATP ⇌ 2-acetamido-2-deoxy-1-O-phosphonato-alpha-D-glucopyranose + ADP + H+  (cytosol)
   Genes: bbp:BBPR_1052

73. ATP:N-acetyl-D-glucosamine 1-phosphotransferase, EC 2.7.1.162
   ATP + N-Acetyl-beta-D-glucosamine ⇌ ADP + H+ + 2-acetamido-2-deoxy-1-O-phosphonato-alpha-D-glucopyranose  (cytosol)
   Genes: pit:PIN17_A1299

74. N,N'-diacetylchitobiose:phosphate N-acetyl-D-glucosaminyltransferase, EC 2.4.1.280
   N-Acetyl-beta-D-glucosamine + 2-acetamido-2-deoxy-1-O-phosphonato-alpha-D-glucopyranose → Phosphate + Chitobiose  (cytosol)
   Genes: slu:KE3_1874

75. 3'(2'),5'-BISPHOSPHATE-NUCLEOTIDASE-RXN, EC 3.1.3.7
   Adenosine 3-5-bisphosphate + H2O → Phosphate + AMP  (cytosol)
   Genes: mpf:MPUT_0308 or fpa:FPR_25830 or dal:Dalk_2742 or sri:SELR_06400

76. Udp Glucose Nad 6 Oxidoreductase
   H2O + NAD + UDP-glucose → NADH + 4 H+ + UDPglucuronate  (cytosol)
   Genes: apr:Apre_1256 or cct:CC1_04400

77. Alpha-D-Glucuronate:N-Acetyl-Beta-D-Galactosaminyl-(1->4)-Beta-D-Glucuronosyl-Proteoglycan 3-Beta-Glucuronosyltransferase, EC 2.4.1.226
   N-Acetyl-beta-D-galactosaminyl-(1->4)-beta-D- glucuronosylproteoglycan + UDPglucuronate ⇌ beta-D-Glucuronosyl-(1->3)-N-acetyl-beta-D-galactosaminyl-(1->4)- beta-D-glucuronosylproteoglycan + UDP  (cytosol)
   Genes: this:HZT40_01845

78. Atp:L-Selenomethione S-Adenosyltransferase, EC 2.5.1.6
   H2O + ATP + Selenomethionine ⇌ Se-Adenosylselenomethionine + Phosphate + PPi + H+  (cytosol)
   Genes: fpr:FP2_30640

79. Udp-N-Acetyl-D-Galactosamine:D-Glucuronyl-N-Acetyl-1,3-Beta-D-Galactosaminylproteoglycan Beta-1,4-N-Acetylgalactosaminyltransferase, EC 2.4.1.175
   D-Glucuronyl-N-acetyl-1,3-beta-D-galactosaminylproteoglycan + UDP-N-acetyl-D-galactosamine ⇌ N-Acetyl-beta-D-galactosaminyl-1,4-beta-D-glucuronyl-N-acetyl-1,3- beta-D-galactosaminylproteoglycan + UDP  (cytosol)
   Genes: this:HZT40_01845

80. Acetaldehyde oxime hydro-lyase, EC 4.99.1.5
   Aldoxime ⇌ R-CN + H2O  (cytosol)
   Genes: noh:G5V57_16060

81. 2-dehydro-L-idonate:NADP+ 5-oxidoreductase, EC 1.1.1.274
   2-Dehydro-D-galactonate + NADP ⇌ 2,5-diketo-D-gluconate + NADPH + H+  (cytosol)
   Genes: amyc:CU254_13315 or rfa:A3L23_02451

82. Os03g0599800 protein, EC 5.4.99.30
   UDP-L-arabinofuranose ⇌ UDP-L-arabinose  (cytosol)
   Genes: fpa:FPR_21630

83. Dolichyl-phosphate-D-mannose:protein O-D-mannosyltransferase, EC 2.4.1.109
   Protein serine + Dolichyl phosphate D-mannose ⇌ O-D-Mannosylprotein + H+ + Dolichyl phosphate  (cytosol)
   Genes: pste:PSTEL_03610

84. Alpha-Amylase, Amy3, Putative / 1,4-Alpha-D-Glucan Glucanohydrolase, Putative, EC 3.2.1.1
   Starch ⇌ Dextrin  (cytosol)
   Genes: badl:BADO_1639

85. 2-Propyn-1-al:NAD+ oxidoreductase, EC 1.2.1.3
   2-Propyn-1-al + H2O + NAD ⇌ Propynoate + NADH + 2 H+  (cytosol)
   Genes: cct:CC1_31970

86. Aconitate Hydratase, Glyoxysome, EC 4.2.1.3
   Citrate ⇌ Isocitrate  (cytosol)
   Genes: tpi:TREPR_1773

87. myristoyl-UDP-glucosyltransferase (monoglucosyl)
   1,2-Diacyl-sn-glycerol ditetradecanoyl + UDP-glucose ⇌ Monoglucosyl-1,2 dimyristoylglycerol + UDP  (cytosol)

88. myristoyl-UDP-glucosyltransferase (diglucosyl)
   UDP-glucose + Monoglucosyl-1,2 dimyristoylglycerol ⇌ Diglucosyl-1,2 dimyristoylglycerol + UDP  (cytosol)

89. diacylglycerol kinase (n-C16:0), EC 2.7.1.107
   1,2-Diacyl-sn-glycerol dihexadecanoyl + ATP ⇌ 1,2-dihexadecanoyl-sn-glycerol 3-phosphate + ADP  (cytosol)

90. CDP-Diacylglycerol pyrophostatase (n-C16:0), EC 3.6.1.26
   CDP-1,2-dihexadecanoylglycerol + H2O ⇌ CMP + H+ + 1,2-dihexadecanoyl-sn-glycerol 3-phosphate  (cytosol)

91. palmitoyl-UDP-glucosyltransferase (monoglucosyl)
   UDP-glucose + 1,2-Diacyl-sn-glycerol dihexadecanoyl ⇌ Monoglucosyl-1,2 dipalmitoylglycerol + UDP  (cytosol)

92. palmitoyl-UDP-glucosyltransferase (diglucosyl)
   UDP-glucose + Monoglucosyl-1,2 dipalmitoylglycerol ⇌ UDP + Diglucosyl-1,2 dipalmitoylglycerol  (cytosol)

93. Teichoic acid biosynthesis
   N-Acetyl-beta-D-mannosaminyl-1,4-N-acetyl-D- glucosaminyldiphosphoundecaprenol + CDPglycerol → CMP + Teichoic acid  (cytosol)

94. Gram positive cell wall biosynthesis
   0.05 Teichoic acid + 1.5 generic peptidoglycan (mass) → Cell Wall polymer  (cytosol)

95. nitrite oxidase
   O2 + 2 Nitrite → 2 Nitrate + 2 H+  (cytosol)

96. Nitrite:Nitrite Oxidoreductase, EC 1.7.6.1
   3 Nitrite ⇌ H2O + H+ + Nitrate + 2 NO  (cytosol)

97. rxn40643_c, EC 1.14.14.47
   3 Reduced-flavodoxins + 4 O2 + 2 L-Arginine + 4 H+ ⇌ 2 NO + 3 Oxidized-flavodoxins + 4 H2O + 2 Citrulline  (cytosol)

98. Protoporphyrinogen oxidase, EC 1.3.3.4
   3 O2 + 6 H+ + ProtoporphyrinogenIX ⇌ 6 H2O + Protoporphyrin  (cytosol)

99. protoporphyrinogen oxidase (anaerobic), EC 1.3.3.4
   3 Fumarate + ProtoporphyrinogenIX ⇌ 3 Succinate + Protoporphyrin  (cytosol)

100. protoporphyrinogen oxidase anaerobic
   ProtoporphyrinogenIX ⇌ 6 H+ + Protoporphyrin  (cytosol)

101. Sodium Pump, EC 3.6.3.9, 7.2.2.l
   3 Na+ [extracellular] + H2O [extracellular] + ATP [cytosol] + 2 K+ [extracellular] ⇌ 2 K+ [cytosol] + 3 Na+ [cytosol] + ADP [cytosol] + Phosphate [cytosol] + H+ [cytosol]

102. DNA replication
   dATP + 0.5 dCTP + TTP + 0.5 dGTP + 4 ATP + H2O → DNA replication + 4 ADP + 4 Phosphate + PPi  (cytosol)

103. Peptidoglycan synthesis
   Undecaprenyl-diphospho-N-acetylmuramoyl-(N-acetylglucosamine)-L-alanyl-gamma-D-glutamyl-L-lysyl-D-alanyl-D-alanine + Undecaprenyl-diphospho-N-acetylmuramoyl--N-acetylglucosamine-L-ala-D-glu-meso-2-6-diaminopimeloyl-D-ala-D-ala + 4 ATP + H2O → generic peptidoglycan (mass) + Bactoprenyl diphosphate + 0.5 D-Alanine + 4 ADP + 4 Phosphate  (cytosol)

104. alcohol dehydrogenase [NAD(P)+], EC 1.1.1.71
   NAD + H+ + Fenchyl alcohol ⇌ NADH + (R)-(+)-Citronellal  (cytosol)

105. Aldehyde Dehydrogenase [Nad(P)+], EC 1.2.1.5
   (R)-(+)-Citronellal + H2O + NAD ⇌ NADH + Decanoate  (cytosol)

106. 4-Aminobenzoate Hydroxylase, EC 1.14.13.27
   O2 + 2 H+ + ABEE + NADH-P-OR-NOP ⇌ H2O + CO2 + p-Aminophenol + NAD(P)+  (cytosol)

107. RNA transcription
   0.5 CTP + 0.5 UTP + 2 ATP + 0.5 GTP + H2O → RNA transcription + 2 ADP + 2 Phosphate + PPi  (cytosol)